One subsystem of miBC2022_Adlercreutzia_aquisgranensis_DSM108611-draft (thh32/MiMiC2), a genome-scale metabolic model of an organism or community that the file does not name: 20 reactions and 3 genes.

1. L-Cystine L-Cysteine-lyase (deaminating), EC 4.4.1.13, 4.4.1.6, 4.4.1.8
   H2O + L-Cystine <=> Pyruvate + NH3 + Thiocysteine  (cytosol)
   Genes: NODE_3_length_224018_cov_390.624977_102018_100798

2. O3-Acetyl-L-serine acetate-lyase (adding hydrogen sulfide), EC 2.5.1.47
   O-Acetyl-L-serine + H2S2O3 <=> H+ + Acetate + S-sulfocysteine  (cytosol)
   Genes: NODE_1_length_350646_cov_409.063520_50277_51200 or NODE_3_length_224018_cov_390.624977_101967_100753

3. O-Acetyl-L-homoserine succinate-lyase (adding cysteine), EC 2.5.1.48
   O-Acetyl-L-homoserine + L-Cysteine <=> H+ + Acetate + Cystathionine  (cytosol)
   Genes: NODE_3_length_224018_cov_390.624977_101967_100753

4. O-Acetylhomoserine succinate-lyase (adding cysteine), EC 2.5.1.48
   Selenocysteine + O-Acetylhomoserine <=> H+ + Acetate + Selenocystathionine  (cytosol)
   Genes: NODE_3_length_224018_cov_390.624977_101967_100753

5. Selenocystathionine L-homocysteine-lyase (deaminating), EC 4.4.1.13, 4.4.1.6, 4.4.1.8
   H2O + Selenocystathionine => Pyruvate + NH3 + Selenohomocysteine  (cytosol)
   Genes: NODE_3_length_224018_cov_390.624977_102018_100798

6. 5-methyltetrahydropteroyltri-L-glutamate:L-selenohomocysteine Se-methyltransferase, EC 2.1.1.14
   5-Methyltetrahydropteroyltri-L-glutamate + Selenohomocysteine <=> Tetrahydropteroyltri-L-glutamate + Selenomethionine  (cytosol)

7. O4-succinyl-L-homoserine:L-selenocysteine Se-(3-amino-3-carboxypropyl)transferase, EC 2.5.1.48
   Selenocysteine + O-Succinylhomoserine <=> H+ + Succinate + Selenocystathionine  (cytosol)
   Genes: NODE_3_length_224018_cov_390.624977_101967_100753

8. O-Succinyl-L-homoserine succinate-lyase (adding cysteine), EC 2.5.1.48
   H+ + Succinate + Cystathionine <=> L-Cysteine + O-Succinyl-L-homoserine  (cytosol)
   Genes: NODE_3_length_224018_cov_390.624977_101967_100753

9. L-Cysteine hydrogen-sulfide-lyase (deaminating; pyruvate-forming), EC 4.4.1.13, 4.4.1.6, 4.4.1.8
   H2O + L-Cysteine => Pyruvate + H+ + NH3 + H2S  (cytosol)
   Genes: NODE_3_length_224018_cov_390.624977_102018_100798

10. O4-succinyl-L-homoserine:hydrogen sulfide S-(3-amino-3-carboxypropyl)transferase, EC 2.5.1.48
   H2S + O-Succinyl-L-homoserine <=> Homocysteine + Succinate  (cytosol)
   Genes: NODE_3_length_224018_cov_390.624977_101967_100753

11. O-succinylhomoserine lyase (methanethiol), EC 2.5.1.48
   MTTL + O-Succinyl-L-homoserine <=> H+ + L-Methionine + Succinate  (cytosol)
   Genes: NODE_3_length_224018_cov_390.624977_101967_100753

12. O-Succinyl-L-homoserine succinate-lyase (adding cysteine), EC 2.5.1.48
   L-Cysteine + O-Succinyl-L-homoserine <=> H+ + Succinate + (2R)-2-azaniumyl-4-{[(2R)-2-azaniumyl-2-carboxylatoethyl]sulfanyl}butanoate  (cytosol)
   Genes: NODE_3_length_224018_cov_390.624977_101967_100753

13. L-cystathionine L-homocysteine-lyase (deaminating; pyruvate-forming), EC 4.4.1.13, 4.4.1.6, 4.4.1.8
   H2O + (2R)-2-azaniumyl-4-{[(2R)-2-azaniumyl-2-carboxylatoethyl]sulfanyl}butanoate => Pyruvate + NH3 + Homocysteine  (cytosol)
   Genes: NODE_3_length_224018_cov_390.624977_102018_100798

14. 5-Methyltetrahydropteroyltri-L-glutamate:L-homocysteine S-methyltransferase, EC 2.1.1.14
   Homocysteine + 5-Methyltetrahydropteroyltri-L-glutamate => L-Methionine + Tetrahydropteroyltri-L-glutamate  (cytosol)

15. O-Succinyl-L-homoserine succinate-lyase (deaminating; 2-oxobutanoate-forming), EC 2.5.1.48
   H2O + O-Succinyl-L-homoserine => H+ + NH3 + 2-Oxobutyrate + Succinate  (cytosol)
   Genes: NODE_3_length_224018_cov_390.624977_101967_100753

16. O-phosphorylhomoserine:selenocysteine Se-(3-amino-3-carboxypropyl)transferase, EC 2.5.1.48
   Selenocysteine + O-Phosphorylhomoserine <=> H+ + Phosphate + Selenocystathionine  (cytosol)
   Genes: NODE_3_length_224018_cov_390.624977_101967_100753

17. Cystathionine L-homocysteine-lyase (deaminating), EC 4.4.1.13, 4.4.1.6, 4.4.1.8
   H2O + Cystathionine => Pyruvate + NH3 + Homocysteine  (cytosol)
   Genes: NODE_3_length_224018_cov_390.624977_102018_100798

18. S-Alkyl-L-cysteine alkylthiol-lyase (deaminating), EC 4.4.1.13, 4.4.1.6, 4.4.1.8
   H+ + H2O + S-Alkyl-L-cysteine => Pyruvate + NH3 + Alkyl thiol  (cytosol)
   Genes: NODE_3_length_224018_cov_390.624977_102018_100798

19. RS-CH2-CH(NH3+)COO- thiol-lyase (deaminating), EC 4.4.1.13, 4.4.1.6, 4.4.1.8
   H+ + H2O + S-Aryl-L-cysteine => Pyruvate + NH3 + RSH  (cytosol)
   Genes: NODE_3_length_224018_cov_390.624977_102018_100798

20. O-phosphorylhomoserine:selenocysteine Se-(3-amino-3-carboxypropyl)transferase, EC 2.5.1.48
   O-Phospho-L-homoserine + Selenocysteine => Phosphate + Selenocystathionine  (cytosol)
   Genes: NODE_3_length_224018_cov_390.624977_101967_100753

Genes: NODE_3_length_224018_cov_390.624977_102018_100798, NODE_3_length_224018_cov_390.624977_101967_100753, NODE_1_length_350646_cov_409.063520_50277_51200

Subsystem: L-methionine biosynthesis II (plants)